tetrapyrrole biosynthesis I (from glutamate) in an organism or community that the file does not name
Subsystem of ER (cumbof/muODE), a genome-scale metabolic model of an organism or community that the file does not name. It holds 3 reactions and 3 genes.

1. porphobilinogen:(4-[2-carboxyethyl]-3-[carboxymethyl]pyrrol-2-yl)methyltransferase (hydrolysing), EC 2.5.1.61
   H2O + 4 Porphobilinogen => 4 NH3 + Hydroxymethylbilane  (cytosol)
   Genes: CP001107_1_775

2. Hydroxymethylbilane hydro-lyase(cyclizing), EC 4.2.1.75
   Hydroxymethylbilane <=> H2O + UroporphyrinogenIII  (cytosol)
   Genes: CP001107_1_776

3. L-Glutamate:tRNA(Glu) ligase (AMP-forming), EC 6.1.1.17
   ATP + L-Glutamate + tRNA-Glu => PPi + H+ + AMP + L-Glutamyl-tRNA-Glu  (cytosol)
   Genes: CP001107_1_1602